# Styrene degradation - Chryseobacterium sp. D764
KEGG pathway chrd00643
Organism: Chryseobacterium sp. D764 (Prokaryotes > Bacteria > Bacteroidota > Chryseobacterium)
The steps and any description are KEGG's general ones. This genome's genes are matched to them by orthology.
Only part of this genome's gene assignments is listed here.
Class: Metabolism > Xenobiotics biodegradation and metabolism

## Reactions
4-Fumarylacetoacetate => Fumarate + Acetoacetate. Acetoacetate + Fumarate <=> 4-Fumarylacetoacetate + H2O (R01364, EC 3.7.1.2). Catalysed by fumarylacetoacetase: fahA (KYG33_19670).
